Pathway: Nucleotide metabolism - Crocodylus porosus (Australian saltwater crocodile)
KEGG pathway cpoo01232
Organism: Crocodylus porosus (Australian saltwater crocodile) (Eukaryotes > Animals > Reptiles > Crocodylia)
Projected from a reference pathway through KEGG orthologs, so not all of it need apply to this organism.
Class: Pathway map

Deoxyribonucleotide biosynthesis, ADP/GDP/CDP/UDP => dATP/dGTP/dCTP/dUTP (module M00053, complete in this genome)
1) ADP => dADP. dADP + Thioredoxin disulfide + H2O <=> Thioredoxin + ADP (R02017, EC 1.17.4.1). Catalysed by ribonucleoside-diphosphate reductase subunit M1: RRM1 (109306869); ribonucleoside-diphosphate reductase subunit M2: RRM2 (109311653), RRM2B (109321111).
2) dADP <=> dATP. ATP + dADP <=> ADP + dATP (R01137, EC 2.7.4.6). Catalysed by nucleoside-diphosphate kinase: NME3 (109313383), NME4 (109313426), 109315013, 109315014, NME7 (109319344); adenylate/nucleoside-diphosphate kinase: AK9 (109312140).
3) New starting compound: GDP => dGDP. dGDP + Thioredoxin disulfide + H2O <=> GDP + Thioredoxin (R02019, EC 1.17.4.1). Catalysed by ribonucleoside-diphosphate reductase subunit M1: RRM1; ribonucleoside-diphosphate reductase subunit M2: RRM2, RRM2B.
4) dGDP <=> dGTP. ATP + dGDP <=> ADP + dGTP (R01857, EC 2.7.4.6). Catalysed by nucleoside-diphosphate kinase: NME3, NME4, 109315013, 109315014, NME7; adenylate/nucleoside-diphosphate kinase: AK9.
5) New starting compound: CDP => dCDP. dCDP + Thioredoxin disulfide + H2O <=> Thioredoxin + CDP (R02024, EC 1.17.4.1). Catalysed by ribonucleoside-diphosphate reductase subunit M1: RRM1; ribonucleoside-diphosphate reductase subunit M2: RRM2, RRM2B.
6) dCDP <=> dCTP. ATP + dCDP <=> ADP + dCTP (R02326, EC 2.7.4.6). Catalysed by nucleoside-diphosphate kinase: NME3, NME4, 109315013, 109315014, NME7; adenylate/nucleoside-diphosphate kinase: AK9.
7) New starting compound: UDP <=> dUDP. dUDP + Thioredoxin disulfide + H2O <=> Thioredoxin + UDP (R02018, EC 1.17.4.1). Catalysed by ribonucleoside-diphosphate reductase subunit M1: RRM1; ribonucleoside-diphosphate reductase subunit M2: RRM2, RRM2B.
8) dUDP <=> dUTP. ATP + dUDP <=> ADP + dUTP (R02331, EC 2.7.4.6). Catalysed by nucleoside-diphosphate kinase: NME3, NME4, 109315013, 109315014, NME7; adenylate/nucleoside-diphosphate kinase: AK9.

Adenine ribonucleotide degradation, AMP => Urate (module M00958, complete in this genome)
1) AMP => IMP. AMP + H2O <=> IMP + Ammonia (R00181, EC 3.5.4.6). Catalysed by AMP deaminase: AMPD2 (109317543), AMPD1 (109317687), AMPD3 (109321511).
2) IMP => Inosine. IMP + H2O <=> Inosine + Orthophosphate (R01126, EC 3.1.3.5). Catalysed by 5'-nucleotidase: 109312082, NT5M (109314675), NT5C (109315055), NT5C1A (109318335), 109321534, NT5C2 (109323972); 5'-nucleotidase: NT5E (109312126).
3) From the substrate of step 1: AMP => Adenosine. AMP + H2O <=> Adenosine + Orthophosphate (R00183, EC 3.1.3.5). Catalysed by 5'-nucleotidase: 109312082, NT5M, NT5C, NT5C1A, 109321534, NT5C2; 5'-nucleotidase: NT5E.
4) Adenosine => Inosine. Adenosine + H2O <=> Inosine + Ammonia (R01560, EC 3.5.4.4). Catalysed by adenosine deaminase: ADA (109313305); purine-nucleoside/S-methyl-5'-thioadenosine phosphorylase / adenosine deaminase: LACC1 (109306485); adenosine deaminase CECR1: ADA2 (109316454).
5) Inosine <=> Hypoxanthine. Inosine + Orthophosphate <=> Hypoxanthine + alpha-D-Ribose 1-phosphate (R01863, EC 2.4.2.1). Catalysed by purine-nucleoside phosphorylase: 109310329, 109313281, PNP (109320501); purine-nucleoside/S-methyl-5'-thioadenosine phosphorylase / adenosine deaminase: LACC1.
6) Hypoxanthine => Xanthine. Hypoxanthine + NAD+ + H2O <=> Xanthine + NADH + H+ (R01768, EC 1.17.1.4). Catalysed by xanthine dehydrogenase/oxidase: XDH (109319793). Alternatively: Hypoxanthine + Oxygen + H2O <=> Xanthine + Hydrogen peroxide (R01769, EC 1.17.3.2). Catalysed by xanthine dehydrogenase/oxidase: XDH.
7) Xanthine => Urate. Xanthine + NAD+ + H2O <=> Urate + NADH + H+ (R02103, EC 1.17.1.4). Catalysed by xanthine dehydrogenase/oxidase: XDH. Alternatively: Xanthine + H2O + Oxygen <=> Urate + Hydrogen peroxide (R02107, EC 1.17.3.2). Catalysed by xanthine dehydrogenase/oxidase: XDH.

Pyrimidine deoxyribonucleotide biosynthesis, UDP => dTTP (module M00938, complete in this genome)
1) UDP <=> dUDP. Reaction R02018 (RRM1, RRM2, RRM2B), as in step 7 of module M00053.
2) dUDP <=> dUTP. Reaction R02331 (NME3, NME4, 109315013, 109315014, NME7, AK9), as in step 8 of module M00053.
3) dUTP => dUMP. dUTP + H2O <=> dUMP + Diphosphate (R02100, EC 3.6.1.23). Catalysed by dUTP diphosphatase: DUT (109309037), LINC03106 (109324344).
4) dUMP => dTMP. dUMP + 5,10-Methylenetetrahydrofolate <=> Dihydrofolate + dTMP (R02101, EC 2.1.1.45). Catalysed by thymidylate synthase: TYMS (109317841).
5) dTMP => dTDP. ATP + dTMP <=> ADP + dTDP (R02094, EC 2.7.4.9). Catalysed by dTMP kinase: DTYMK (109315347).
6) dTDP <=> dTTP. ATP + dTDP <=> ADP + dTTP (R02093, EC 2.7.4.6). Catalysed by nucleoside-diphosphate kinase: NME3, NME4, 109315013, 109315014, NME7; adenylate/nucleoside-diphosphate kinase: AK9.

Adenine ribonucleotide biosynthesis, IMP => ADP,ATP (module M00049, complete in this genome)
1) IMP => N6-(1,2-Dicarboxyethyl)-AMP. GTP + IMP + L-Aspartate <=> GDP + Orthophosphate + N6-(1,2-Dicarboxyethyl)-AMP (R01135, EC 6.3.4.4). Catalysed by adenylosuccinate synthase: ADSS2 (109319928), ADSS1 (109320880).
2) N6-(1,2-Dicarboxyethyl)-AMP => AMP. N6-(1,2-Dicarboxyethyl)-AMP <=> Fumarate + AMP (R01083, EC 4.3.2.2). Catalysed by adenylosuccinate lyase: ADSL (109316709).
3) AMP <=> ADP. ATP + AMP <=> 2 ADP (R00127, EC 2.7.4.3). Catalysed by adenylate kinase: AK5 (109306984), AK4 (109307564), AK1 (109313882), AK8 (109313968), AK2 (109318356), AK7 (109321734); adenylate kinase: AK6 (109308061); adenylate/nucleoside-diphosphate kinase: AK9. Alternatively: Nucleoside triphosphate + AMP <=> NDP + ADP (R00333, EC 2.7.4.10). Catalysed by nucleoside-triphosphate--adenylate kinase: AK3 (109323540).
4) ADP <=> ATP. ATP + NDP <=> ADP + Nucleoside triphosphate (R00331, EC 2.7.4.6). Catalysed by nucleoside-diphosphate kinase: NME3, NME4, 109315013, 109315014, NME7; adenylate/nucleoside-diphosphate kinase: AK9.

Guanine ribonucleotide biosynthesis, IMP => GDP,GTP (module M00050, complete in this genome)
1) IMP => Xanthosine 5'-phosphate. IMP + NAD+ + H2O <=> Xanthosine 5'-phosphate + NADH + H+ (R01130, EC 1.1.1.205). Catalysed by IMP dehydrogenase: IMPDH2 (109311382).
2) Xanthosine 5'-phosphate => GMP. ATP + Xanthosine 5'-phosphate + Ammonia <=> AMP + Diphosphate + GMP (R01230, EC 6.3.5.2). Catalysed by GMP synthase (glutamine-hydrolysing): GMPS (109308263). Alternatively: ATP + Xanthosine 5'-phosphate + L-Glutamine + H2O <=> AMP + Diphosphate + GMP + L-Glutamate (R01231, EC 6.3.5.2). Catalysed by GMP synthase (glutamine-hydrolysing): GMPS.
3) GMP <=> GDP. ATP + GMP <=> ADP + GDP (R00332, EC 2.7.4.8). Catalysed by guanylate kinase: GUK1 (109306170).
4) GDP <=> GTP. ATP + GDP <=> ADP + GTP (R00330, EC 2.7.4.6). Catalysed by nucleoside-diphosphate kinase: NME3, NME4, 109315013, 109315014, NME7; adenylate/nucleoside-diphosphate kinase: AK9.

Pyrimidine ribonucleotide biosynthesis, UMP => UDP/UTP,CDP/CTP (module M00052, complete in this genome)
1) UMP <=> UDP. ATP + UMP <=> ADP + UDP (R00158, EC 2.7.4.14). Catalysed by UMP-CMP kinase: CMPK1 (109307452); UMP-CMP kinase 2, mitochondrial: CMPK2 (109311671).
2) UDP <=> UTP. ATP + UDP <=> ADP + UTP (R00156, EC 2.7.4.6). Catalysed by nucleoside-diphosphate kinase: NME3, NME4, 109315013, 109315014, NME7; adenylate/nucleoside-diphosphate kinase: AK9.
3) UTP => CTP. ATP + UTP + Ammonia <=> ADP + Orthophosphate + CTP (R00571, EC 6.3.4.2). Catalysed by CTP synthase: CTPS2 (109306018), CTPS1 (109318665). Alternatively: ATP + UTP + L-Glutamine + H2O <=> ADP + Orthophosphate + CTP + L-Glutamate (R00573, EC 6.3.4.2). Catalysed by CTP synthase: CTPS2, CTPS1.
4) CTP <=> CDP. ATP + CDP <=> ADP + CTP (R00570, EC 2.7.4.6). Catalysed by nucleoside-diphosphate kinase: NME3, NME4, 109315013, 109315014, NME7; adenylate/nucleoside-diphosphate kinase: AK9.

Guanine ribonucleotide degradation, GMP => Urate (module M00959, complete in this genome)
1) GMP => Guanosine. GMP + H2O <=> Guanosine + Orthophosphate (R01227, EC 3.1.3.5). Catalysed by 5'-nucleotidase: 109312082, NT5M, NT5C, NT5C1A, 109321534, NT5C2; 5'-nucleotidase: NT5E.
2) Guanosine <=> Guanine. Guanosine + Orthophosphate <=> Guanine + alpha-D-Ribose 1-phosphate (R02147, EC 2.4.2.1). Catalysed by purine-nucleoside phosphorylase: 109310329, 109313281, PNP; purine-nucleoside/S-methyl-5'-thioadenosine phosphorylase / adenosine deaminase: LACC1.
3) Guanine => Xanthine. Guanine + H2O <=> Xanthine + Ammonia (R01676, EC 3.5.4.3). Catalysed by guanine deaminase: GDA (109323674).
4) Xanthine => Urate. Reaction R02103 (XDH), as in step 7 of module M00958. Alternatively: Reaction R02107 (XDH), as in step 7 of module M00958.

Further reactions
  ADP => AMP. ADP + H2O <=> AMP + Orthophosphate (R00122, EC 3.6.1.5). Catalysed by apyrase: ENTPD3 (109311123), 109313792, 109313796, 109313797.
  Adenine <=> AMP. AMP + Diphosphate <=> Adenine + 5-Phospho-alpha-D-ribose 1-diphosphate (R00190, EC 2.4.2.7). Catalysed by adenine phosphoribosyltransferase: APRT (109310374).
  Hypoxanthine => IMP. IMP + Diphosphate <=> Hypoxanthine + 5-Phospho-alpha-D-ribose 1-diphosphate (R01132, EC 2.4.2.8). Catalysed by hypoxanthine phosphoribosyltransferase: HPRT1 (109310997).
  GDP => GMP. GDP + H2O <=> GMP + Orthophosphate (R00328, EC 3.6.1.5, 3.6.1.6). Catalysed by apyrase: ENTPD3, 109313792, 109313796, 109313797; ectonucleoside triphosphate diphosphohydrolase 5/6: ENTPD6 (109319446), ENTPD5 (109321207); soluble calcium-activated nucleotidase 1: CANT1 (109314889); ectonucleoside triphosphate diphosphohydrolase 4: ENTPD4 (109324563).
  GMP => IMP. IMP + Ammonia + NADP+ <=> GMP + NADPH + H+ (R01134, EC 1.7.1.7). Catalysed by GMP reductase: GMPR (109315745).
  Deoxyguanosine => dGMP. ATP + Deoxyguanosine <=> ADP + dGMP (R01967, EC 2.7.1.113). Catalysed by deoxycitidine/deoxyadenosine/deoxyguanosine kinase: DCK (109309490), 109310146.
  dGMP => Deoxyguanosine. dGMP + H2O <=> Deoxyguanosine + Orthophosphate (R01968, EC 3.1.3.5, 3.1.3.89). Catalysed by 5'-nucleotidase: 109312082, NT5M, NT5C, NT5C1A, 109321534, NT5C2; 5'-deoxynucleotidase: HDDC2 (109311988); 5'-nucleotidase: NT5E.
  Deoxyguanosine <=> Guanine. Deoxyguanosine + Orthophosphate <=> Guanine + 2-Deoxy-D-ribose 1-phosphate (R01969, EC 2.4.2.1). Catalysed by purine-nucleoside phosphorylase: 109310329, 109313281, PNP.
  Guanine => GMP. GMP + Diphosphate <=> Guanine + 5-Phospho-alpha-D-ribose 1-diphosphate (R01229, EC 2.4.2.8). Catalysed by hypoxanthine phosphoribosyltransferase: HPRT1.
  dGMP <=> dGDP. ATP + dGMP <=> ADP + dGDP (R02090, EC 2.7.4.8). Catalysed by guanylate kinase: GUK1.
  CDP => CMP. CDP + H2O <=> CMP + Orthophosphate (R00514, EC 3.6.1.5). Catalysed by apyrase: ENTPD3, 109313792, 109313796, 109313797.
  UMP => Uridine. UMP + H2O <=> Uridine + Orthophosphate (R00963, EC 3.1.3.5). Catalysed by 5'-nucleotidase: 109312082, NT5M, NT5C, NT5C1A, 109321534, NT5C2; 5'-nucleotidase: NT5E.
  Uridine => UMP. ATP + Uridine <=> ADP + UMP (R00964, EC 2.7.1.48). Catalysed by uridine kinase: UCK2 (109307138), 109312072, UCK1 (109313956), UCKL1 (109318861).
  Uridine => UMP. GTP + Uridine <=> GDP + UMP (R00968, EC 2.7.1.48). Catalysed by uridine kinase: UCK2, 109312072, UCK1, UCKL1.
  Uridine <=> Uracil. Uridine + Orthophosphate <=> Uracil + alpha-D-Ribose 1-phosphate (R01876, EC 2.4.2.3). Catalysed by uridine phosphorylase: UPP1 (109314154), UPP2 (109323202).
  CMP => Cytidine. CMP + H2O <=> Cytidine + Orthophosphate (R00511, EC 3.1.3.5, 3.1.3.91). Catalysed by 5'-nucleotidase: 109312082, NT5M, NT5C, NT5C1A, 109321534, NT5C2; 5'-nucleotidase: NT5E; 7-methylguanosine nucleotidase: NT5C3A (109312379), NT5C3B (109320348).
  Cytidine => CMP. ATP + Cytidine <=> ADP + CMP (R00513, EC 2.7.1.48). Catalysed by uridine kinase: UCK2, 109312072, UCK1, UCKL1.
  CMP <=> CDP. ATP + CMP <=> ADP + CDP (R00512, EC 2.7.4.14). Catalysed by UMP-CMP kinase: CMPK1; UMP-CMP kinase 2, mitochondrial: CMPK2.
  Cytidine => CMP. GTP + Cytidine <=> GDP + CMP (R00517, EC 2.7.1.48). Catalysed by uridine kinase: UCK2, 109312072, UCK1, UCKL1.
  Cytidine => Uridine. Cytidine + H2O <=> Uridine + Ammonia (R01878, EC 3.5.4.5). Catalysed by cytidine deaminase: CDA (109314375).
  dCMP => dUMP. dCMP + H2O <=> dUMP + Ammonia (R01663, EC 3.5.4.12). Catalysed by dCMP deaminase: DCTD (109309778).
  dUMP => dUDP. ATP + dUMP <=> ADP + dUDP (R02098, EC 2.7.4.9). Catalysed by dTMP kinase: DTYMK.
  dUMP => Deoxyuridine. dUMP + H2O <=> Deoxyuridine + Orthophosphate (R02102, EC 3.1.3.5, 3.1.3.89). Catalysed by 5'-nucleotidase: 109312082, NT5M, NT5C, NT5C1A, 109321534, NT5C2; 5'-deoxynucleotidase: HDDC2; 5'-nucleotidase: NT5E.
  Deoxyuridine => dUMP. ATP + Deoxyuridine <=> ADP + dUMP (R02099, EC 2.7.1.21). Catalysed by thymidine kinase: TK2 (109310628).
  dCMP => Deoxycytidine. dCMP + H2O <=> Deoxycytidine + Orthophosphate (R01664, EC 3.1.3.5, 3.1.3.89). Catalysed by 5'-nucleotidase: 109312082, NT5M, NT5C, NT5C1A, 109321534, NT5C2; 5'-deoxynucleotidase: HDDC2; 5'-nucleotidase: NT5E.
  Deoxycytidine => dCMP. ATP + Deoxycytidine <=> ADP + dCMP (R01666, EC 2.7.1.74). Catalysed by deoxycitidine/deoxyadenosine/deoxyguanosine kinase: DCK, 109310146.
  dCMP <=> dCDP. ATP + dCMP <=> ADP + dCDP (R01665, EC 2.7.4.14). Catalysed by UMP-CMP kinase: CMPK1; UMP-CMP kinase 2, mitochondrial: CMPK2.
  Deoxycytidine => Deoxyuridine. Deoxycytidine + H2O <=> Deoxyuridine + Ammonia (R02485, EC 3.5.4.5). Catalysed by cytidine deaminase: CDA.
  dTMP => Thymidine. dTMP + H2O <=> Thymidine + Orthophosphate (R01569, EC 3.1.3.5, 3.1.3.89). Catalysed by 5'-nucleotidase: 109312082, NT5M, NT5C, NT5C1A, 109321534, NT5C2; 5'-deoxynucleotidase: HDDC2; 5'-nucleotidase: NT5E.
  Thymidine => dTMP. ATP + Thymidine <=> ADP + dTMP (R01567, EC 2.7.1.21). Catalysed by thymidine kinase: TK2.
  Thymidine <=> Thymine. Thymidine + Orthophosphate <=> Thymine + 2-Deoxy-D-ribose 1-phosphate (R01570, EC 2.4.2.4). Catalysed by thymidine phosphorylase: TYMP (109316024).
  dTDP => dTMP. dTDP + H2O <=> dTMP + Orthophosphate (R02092, EC 3.6.1.5). Catalysed by apyrase: ENTPD3, 109313792, 109313796, 109313797.
  dTTP => dTDP. dTTP + H2O <=> dTDP + Orthophosphate (R02095, EC 3.6.1.5). Catalysed by apyrase: ENTPD3, 109313792, 109313796, 109313797.
  dTTP => dTMP. dTTP + H2O <=> dTMP + Diphosphate (R11323, EC 3.6.1.9, 3.6.1.-). Catalysed by ectonucleotide pyrophosphatase/phosphodiesterase family member 1/3: ENPP3 (109312020), ENPP1 (109312021); putative bifunctional nucleoside triphosphate pyrophosphatase / methyltransferase: ASMTL (109306130).
  Adenosine <=> AMP. ATP + Adenosine <=> ADP + AMP (R00185, EC 2.7.1.20). Catalysed by adenosine kinase: ADK (109323909).
  Adenosine <=> Adenine. Adenosine + Orthophosphate <=> Adenine + alpha-D-Ribose 1-phosphate (R01561, EC 2.4.2.1). Catalysed by purine-nucleoside phosphorylase: 109310329, 109313281, PNP; purine-nucleoside/S-methyl-5'-thioadenosine phosphorylase / adenosine deaminase: LACC1.
  Xanthine => Xanthosine 5'-phosphate. Xanthosine 5'-phosphate + Diphosphate <=> Xanthine + 5-Phospho-alpha-D-ribose 1-diphosphate (R02142, EC 2.4.2.8). Catalysed by hypoxanthine phosphoribosyltransferase: HPRT1.
  Xanthosine 5'-phosphate => Xanthosine. Xanthosine 5'-phosphate + H2O <=> Xanthosine + Orthophosphate (R02719, EC 3.1.3.5). Catalysed by 5'-nucleotidase: 109312082, NT5M, NT5C, NT5C1A, 109321534, NT5C2; 5'-nucleotidase: NT5E.
  Xanthosine <=> Xanthine. Xanthosine + Orthophosphate <=> Xanthine + alpha-D-Ribose 1-phosphate (R02297, EC 2.4.2.1). Catalysed by purine-nucleoside phosphorylase: 109310329, 109313281, PNP.
  ATP => ADP. ATP + H2O <=> ADP + Orthophosphate (R00086, EC 3.6.1.15, 3.6.1.5, 3.6.1.-). Catalysed by adenosinetriphosphatase: ENTPD2 (109313774); apyrase: ENTPD3, 109313792, 109313796, 109313797; nucleoside-triphosphatase: NTPCR (109319982).
  ATP => AMP. ATP + H2O <=> AMP + Diphosphate (R00087, EC 3.6.1.9). Catalysed by ectonucleotide pyrophosphatase/phosphodiesterase family member 1/3: ENPP3, ENPP1.
  GTP => GDP. GTP + H2O <=> GDP + Orthophosphate (R00335, EC 3.6.1.5). Catalysed by apyrase: ENTPD3, 109313792, 109313796, 109313797.
  GTP => GMP. GTP + H2O <=> GMP + Diphosphate (R00426, EC 3.6.1.9). Catalysed by ectonucleotide pyrophosphatase/phosphodiesterase family member 1/3: ENPP3, ENPP1.
  UTP => UDP. UTP + H2O <=> UDP + Orthophosphate (R00159, EC 3.6.1.5). Catalysed by apyrase: ENTPD3, 109313792, 109313796, 109313797.
  UTP => UMP. UTP + H2O <=> UMP + Diphosphate (R00662, EC 3.6.1.9, 3.6.1.-). Catalysed by ectonucleotide pyrophosphatase/phosphodiesterase family member 1/3: ENPP3, ENPP1; putative bifunctional nucleoside triphosphate pyrophosphatase / methyltransferase: ASMTL.
  CTP => CMP. CTP + H2O <=> CMP + Diphosphate (R00515, EC 3.6.1.9, 3.6.1.-). Catalysed by ectonucleotide pyrophosphatase/phosphodiesterase family member 1/3: ENPP3, ENPP1; putative bifunctional nucleoside triphosphate pyrophosphatase / methyltransferase: ASMTL.
  CTP => CDP. CTP + H2O <=> CDP + Orthophosphate (R00569, EC 3.6.1.5). Catalysed by apyrase: ENTPD3, 109313792, 109313796, 109313797.
  XTP => Xanthosine 5'-phosphate. XTP + H2O <=> Xanthosine 5'-phosphate + Diphosphate (R02720, EC 3.6.1.66). Catalysed by XTP/dITP diphosphohydrolase: ITPA (109307106).
  dIDP <=> dITP. ATP + dIDP <=> ADP + dITP (R03530, EC 2.7.4.6). Catalysed by nucleoside-diphosphate kinase: NME3, NME4, 109315013, 109315014, NME7; adenylate/nucleoside-diphosphate kinase: AK9.
  dITP => 2'-Deoxyinosine 5'-phosphate. dITP + H2O <=> 2'-Deoxyinosine 5'-phosphate + Diphosphate (R03531, EC 3.6.1.66). Catalysed by XTP/dITP diphosphohydrolase: ITPA.
  2'-Deoxyinosine 5'-phosphate => Deoxyinosine. 2'-Deoxyinosine 5'-phosphate + H2O <=> Deoxyinosine + Orthophosphate (R12958, EC 3.1.3.5, 3.1.3.89). Catalysed by 5'-nucleotidase: 109312082, NT5M, NT5C, NT5C1A, 109321534, NT5C2; 5'-deoxynucleotidase: HDDC2; 5'-nucleotidase: NT5E.
  Deoxyinosine <=> Hypoxanthine. Deoxyinosine + Orthophosphate <=> Hypoxanthine + 2-Deoxy-D-ribose 1-phosphate (R02748, EC 2.4.2.1). Catalysed by purine-nucleoside phosphorylase: 109310329, 109313281, PNP.
  ITP => IDP. ITP + H2O <=> IDP + Orthophosphate (R00719, EC 3.6.1.5). Catalysed by apyrase: ENTPD3, 109313792, 109313796, 109313797.
  IDP <=> ITP. ATP + IDP <=> ADP + ITP (R00722, EC 2.7.4.6). Catalysed by nucleoside-diphosphate kinase: NME3, NME4, 109315013, 109315014, NME7; adenylate/nucleoside-diphosphate kinase: AK9.
  IDP => IMP. IDP + H2O <=> IMP + Orthophosphate (R00961, EC 3.6.1.5, 3.6.1.6). Catalysed by apyrase: ENTPD3, 109313792, 109313796, 109313797; ectonucleoside triphosphate diphosphohydrolase 5/6: ENTPD6, ENTPD5; soluble calcium-activated nucleotidase 1: CANT1; ectonucleoside triphosphate diphosphohydrolase 4: ENTPD4.
  dAMP <=> dADP. ATP + dAMP <=> ADP + dADP (R01547, EC 2.7.4.3). Catalysed by adenylate kinase: AK5, AK4, AK1, AK8, AK2, AK7; adenylate kinase: AK6; adenylate/nucleoside-diphosphate kinase: AK9.
  dAMP => Deoxyadenosine. dAMP + H2O <=> Deoxyadenosine + Orthophosphate (R02088, EC 3.1.3.5, 3.1.3.89). Catalysed by 5'-nucleotidase: 109312082, NT5M, NT5C, NT5C1A, 109321534, NT5C2; 5'-deoxynucleotidase: HDDC2; 5'-nucleotidase: NT5E.
  Deoxyadenosine => dAMP. ATP + Deoxyadenosine <=> ADP + dAMP (R02089, EC 2.7.1.76). Catalysed by deoxycitidine/deoxyadenosine/deoxyguanosine kinase: DCK, 109310146.
  Deoxyadenosine => Deoxyinosine. Deoxyadenosine + H2O <=> Deoxyinosine + Ammonia (R02556, EC 3.5.4.4). Catalysed by adenosine deaminase: ADA; adenosine deaminase CECR1: ADA2.
  Deoxyadenosine <=> Adenine. Deoxyadenosine + Orthophosphate <=> Adenine + 2-Deoxy-D-ribose 1-phosphate (R02557, EC 2.4.2.1). Catalysed by purine-nucleoside phosphorylase: 109310329, 109313281, PNP.

Modules complete in this genome
  Adenine ribonucleotide biosynthesis, IMP => ADP,ATP (M00049)
  Guanine ribonucleotide biosynthesis, IMP => GDP,GTP (M00050)
  Pyrimidine ribonucleotide biosynthesis, UMP => UDP/UTP,CDP/CTP (M00052)
  Deoxyribonucleotide biosynthesis, ADP/GDP/CDP/UDP => dATP/dGTP/dCTP/dUTP (M00053)
  Pyrimidine deoxyribonucleotide biosynthesis, UDP => dTTP (M00938)
  Guanine ribonucleotide degradation, GMP => Urate (M00959)
  Adenine ribonucleotide degradation, AMP => Urate (M00958)
